One subsystem of L_lactis_3A (DriesClose/Validation-PaRMMoSaHN), a genome-scale metabolic model of an organism or community that the file does not name: 7 reactions and 3 genes.

1. L-Aspartate:2-oxoglutarate aminotransferase, EC 2.6.1.1
   2-Oxoglutarate + L-Aspartate <-> L-Glutamate + Oxaloacetate  (cytosol)
   Genes: EABAIN_00200 or EABAIN_00975 or EABAIN_10010

2. L-Phenylalanine:2-oxoglutarate aminotransferase, EC 2.6.1.1, 2.6.1.57, 2.6.1.27
   2-Oxoglutarate + L-Phenylalanine <-> L-Glutamate + Phenylpyruvate  (cytosol)
   Genes: EABAIN_00200 or EABAIN_00975 or EABAIN_10010

3. L-Tyrosine:2-oxoglutarate aminotransferase, EC 2.6.1.1
   2-Oxoglutarate + L-Tyrosine <-> L-Glutamate + p-hydroxyphenylpyruvate  (cytosol)
   Genes: EABAIN_00200 or EABAIN_00975 or EABAIN_10010

4. L-Cysteine:2-oxoglutarate aminotransferase, EC 2.6.1.1
   2-Oxoglutarate + L-Cysteine <-> L-Glutamate + Mercaptopyruvate  (cytosol)
   Genes: EABAIN_00200 or EABAIN_00975 or EABAIN_10010

5. L-Cysteate:2-oxoglutarate aminotransferase, EC 2.6.1.1
   2-Oxoglutarate + L-Cysteate <-> L-Glutamate + 3-Sulfopyruvate  (cytosol)
   Genes: EABAIN_00200 or EABAIN_00975 or EABAIN_10010

6. 3-Sulfino-L-alanine:2-oxoglutarate aminotransferase, EC 2.6.1.1
   2-Oxoglutarate + 3-Sulfinoalanine <-> L-Glutamate + 3-Sulfinopyruvate  (cytosol)
   Genes: EABAIN_00200 or EABAIN_00975 or EABAIN_10010

7. L-erythro-4-Hydroxyglutamate:2-oxoglutarate aminotransferase, EC 2.6.1.1
   2-Oxoglutarate + (2S,4R)-2-amino-4-hydroxypentanedioate <-> L-Glutamate + (2R)-2-hydroxy-4-oxopentanedioate  (cytosol)
   Genes: EABAIN_00200 or EABAIN_00975 or EABAIN_10010

Subsystem: L-aspartate biosynthesis